KBase model GCF_001676785.2: Alternate Carbon Metabolism
Organism: Brachyspira hyodysenteriae ATCC 27164
3 reactions and 3 genes.
The model file names no subsystems; reactions are grouped by the subsystem or pathway that their identifiers have in BiGG, VMH, KEGG or MetaCyc, so a group may be only a fragment of its pathway.

1. Lactose galactohydrolase, EC 3.2.1.108, 3.2.1.23
   H2O + LACT <-> D-Glucose + Galactose  (cytosol)
   Genes: BHYOB78_RS03015

2. Acetyl-CoA:maltose O-acetyltransferase, EC 2.3.1.79
   Acetyl-CoA + Maltose -> CoA + Acetyl-maltose  (cytosol)
   Genes: BHYOB78_RS01150

3. Arbutin 6-phosphate glucohydrolase, EC 3.2.1.86
   H2O + Arbutin-6P <-> D-glucose-6-phosphate + Quinol  (cytosol)
   Genes: BHYOB78_RS09715